One subsystem of Path2Models BMID000000142105, a genome-scale metabolic model of Acidovorax sp. KKS102: 8 reactions and 25 genes.
The model assigns no subsystems; reactions are grouped by the KEGG pathway of their KEGG reaction, so a group may be only a fragment of its pathway. Arrows are two-way because the pipeline did not curate directions.

1. (S)-3-Hydroxybutanoyl-CoA hydro-lyase, EC 4.2.1.-, 4.2.1.116, 4.2.1.17, 4.2.1.55
   H2O + crotonoyl-CoA(4-) <=> (S)-3-hydroxybutanoyl-CoA(4-)  (intracellular)
   Genes: C380_03360 or C380_03410 or C380_12830 or C380_14485 or C380_19765

2. (S)-3-Hydroxybutanoyl-CoA:NAD+ oxidoreductase, EC 1.1.1.157, 1.1.1.211, 1.1.1.35
   H(+) + NADH(2-) + acetoacetyl-CoA(4-) <=> (S)-3-hydroxybutanoyl-CoA(4-) + NAD(+)  (intracellular)
   Genes: C380_03275 or C380_03360 or C380_03935 or C380_13375 or C380_02825 or C380_10120 or C380_20505

3. 4-Trimethylammoniobutanal:NAD+ 1-oxidoreductase, EC 1.2.1.3, 1.2.1.47
   H2O + NAD(+) + 4-trimethylammoniobutanal <=> 2 H(+) + NADH(2-) + 4-(trimethylammonio)butanoate  (intracellular)
   Genes: C380_07075 or C380_09465 or C380_10495 or C380_19545

4. Acetyl-CoA:acetyl-CoA C-acetyltransferase, EC 2.3.1.16, 2.3.1.9
   CoA + acetoacetyl-CoA(4-) <=> 2 acetyl-CoA(4-)  (intracellular)
   Genes: C380_03365 or C380_03940 or C380_12285 or C380_13370 or C380_20075 or C380_20660

5. L-2-aminoadipate:2-oxoglutarate aminotransferase, EC 2.6.1.39
   2-oxoglutarate + L-2-aminoadipate <=> 2-oxoadipate(2-) + L-glutamate  (intracellular)
   Genes: C380_20995

6. 2-Oxoadipate:lipoamde 2-oxidoreductase(decarboxylating and acceptor-succinylating), EC 1.2.4.2
   2 H(+) + 2-oxoadipate(2-) + Enzyme N6-(lipoyl)lysine <=> CO(2) + [Dihydrolipoyllysine-residue succinyltransferase] S-glutaryldihydrolipoyllysine  (intracellular)
   Genes: C380_10905

7. Glutaryl-CoA:dihydrolipoamide S-succinyltransferase, EC 2.3.1.61
   dihydrolipoylprotein + glutaryl-CoA(5-) <=> CoA + [Dihydrolipoyllysine-residue succinyltransferase] S-glutaryldihydrolipoyllysine  (intracellular)
   Genes: C380_10910

8. Glutaryl-CoA:(acceptor) 2,3-oxidoreductase (decarboxylating), EC 1.3.8.6, 1.3.99.7
   CO(2) + crotonoyl-CoA(4-) + a reduced electron-transfer flavoprotein <=> Electron-transferring flavoprotein + glutaryl-CoA(5-)  (intracellular)
   Genes: C380_18425

Subsystem: Lysine degradation